One subsystem of Path2Models BMID000000140460, a genome-scale metabolic model of Mycobacterium abscessus (strain ATCC 19977 / DSM 44196): 3 reactions and 3 genes.
The model assigns no subsystems; reactions are grouped by the KEGG pathway of their KEGG reaction, so a group may be only a fragment of its pathway. Arrows are two-way because the pipeline did not curate directions.

1. L-Valine:2-oxoglutarate aminotransferase, EC 2.6.1.42, 2.6.1.6
   3-methyl-2-oxobutanoate + L-glutamate <=> L-valine zwitterion + 2-oxoglutarate  (intracellular)
   Genes: MAB_RS09985 [MAB_1950] or MAB_RS21770 [MAB_4294] or MetaCyc_GJTG_1961_MONOMER
   KEGG R01214

2. L-Isoleucine:2-oxoglutarate aminotransferase, EC 2.6.1.42, 2.6.1.67
   2-oxoglutarate + L-isoleucine zwitterion <=> (S)-3-methyl-2-oxovalerate + L-glutamate  (intracellular)
   Genes: MAB_RS09985 [MAB_1950] or MetaCyc_GJTG_1961_MONOMER
   KEGG R02199

3. L-Leucine:2-oxoglutarate aminotransferase, EC 2.6.1.42, 2.6.1.6, 2.6.1.67
   4-methyl-2-oxopentanoate + L-glutamate <=> L-leucine zwitterion + 2-oxoglutarate  (intracellular)
   Genes: MAB_RS09985 [MAB_1950] or MetaCyc_GJTG_1961_MONOMER
   KEGG R01090

Subsystem: Glucosinolate biosynthesis